Thiamine metabolism in Bacteroides sp. D1
Subsystem of AGORA 1.03 Bacteroides sp. D1, a genome-scale metabolic model of Bacteroides sp. D1. It holds 8 reactions and 10 genes.

- 5-amino-1-(5-phospho-D-ribosyl)imidazole + H2O → 4-Amino-5-hydroxymethyl-2-methylpyrimidine + glycolaldehyde + 0.5 O2 + phosphate in the cytosol. 4-amino-5-hydroxymethyl-2-methylpyrimidine synthetase, encoded by 556258.5.peg.2790.
- 4-Amino-5-hydroxymethyl-2-methylpyrimidine + ATP → 4-Amino-2-methyl-5-phosphomethylpyrimidine + ADP + H+ in the cytosol. hydroxymethylpyrimidine kinase (ATP) (EC 2.7.1.49), encoded by 556258.5.peg.4159.
- 4-Amino-2-methyl-5-phosphomethylpyrimidine + ATP → 2-Methyl-4-amino-5-hydroxymethylpyrimidine diphosphate + ADP in the cytosol. phosphomethylpyrimidine kinase (EC 2.7.4.7), encoded by 556258.5.peg.4159.
- 2-Methyl-4-amino-5-hydroxymethylpyrimidine diphosphate + 4-Methyl-5-(2-phosphoethyl)-thiazole + H+ → Diphosphate + Thiamin monophosphate in the cytosol. thiamine-phosphate diphosphorylase (EC 2.5.1.3), encoded by 556258.5.peg.2787 or 556258.5.peg.2792.
- ATP + Thiamin monophosphate → ADP + Thiamine diphosphate in the cytosol. thiamine-phosphate kinase (EC 2.7.4.16), encoded by 556258.5.peg.3477.
- 5-amino-1-(5-phospho-D-ribosyl)imidazole + H2O + NAD+ → 4-Amino-2-methyl-5-phosphomethylpyrimidine + 2 Formate + 3 H+ + NADH in the cytosol. 4-amino-2-methyl-5-phosphomethylpyrimidine synthetase, encoded by 556258.5.peg.2790.
- ATP + L-cysteine + 1-deoxy-D-xylulose 5-phosphate + L-tyrosine → 4-Hydroxy-benzyl alcohol + 4-Methyl-5-(2-phosphoethyl)-thiazole + L-alanine + AMP + CO2 + H2O + H+ + Diphosphate in the cytosol. thiazole phosphate synthesis, encoded by 556258.5.peg.2788 and 556258.5.peg.2789 and 556258.5.peg.2791 and 556258.5.peg.2793.
- ATP + Thiamin → AMP + H+ + Thiamine diphosphate in the cytosol. Thiamin Pyrophosphokinase (Ec 2.7.6.2), encoded by 556258.5.peg.3959.

Genes: 556258.5.peg.2790, 556258.5.peg.4159, 556258.5.peg.2788, 556258.5.peg.2789, 556258.5.peg.2791, 556258.5.peg.2793, 556258.5.peg.3959, 556258.5.peg.3477, 556258.5.peg.2787, 556258.5.peg.2792